AGORA2 Enterococcus faecium EnGen0318: Exchange/demand reaction
Organism: Enterococcus faecium EnGen0318
166 reactions and 137 genes.

1. Demand for ATP, Cytosolic (DM_atp_c_)
   ATP + H2O => ADP + H+ + phosphate  (cytosol)

2. DNA replication (dreplication)
   => DNA replication  (cytosol)
   Genes: (UKI_RS04040 or WP_002303652.1) and (UKI_RS16210 or UKI_RS06445) and UKI_RS04535 and (UKI_RS14570 or UKI_RS15960) and (WP_002288411.1 or UKI_RS18250) and unknown gene and UKI_RS10910 and (dnaG [WP_002289497.1] or UKI_RS18485) and UKI_RS13210 and UKI_RS18440 and (gyrB [WP_002288364.1] or UKI_RS04035) and (ssb [WP_002288368.1] or WP_002321302.1 or UKI_RS06690 or UKI_RS04050 or UKI_RS07525 or WP_002301801.1 or WP_002305808.1 or UKI_RS06685) and UKI_RS10885 and UKI_RS17695 and UKI_RS04020 and unknown gene and (UKI_RS07075 or UKI_RS15965) and UKI_RS18200 and (UKI_RS15645 or UKI_RS12060) and UKI_RS18195 and UKI_RS18375 and (UKI_RS18445 or WP_002305297.1) and UKI_RS04025

3. Protein biosynthesis (pbiosynthesis)
   => Protein biosynthesis  (cytosol)
   Genes: UKI_RS15155 and UKI_RS04425 and UKI_RS04290 and UKI_RS05115 and UKI_RS04370 and UKI_RS08650 and UKI_RS04410 and UKI_RS04385 and UKI_RS15575 and UKI_RS13355 and UKI_RS15970 and UKI_RS04055 and UKI_RS17690 and UKI_RS17245 and UKI_RS04045 and UKI_RS15975 and UKI_RS04475 and UKI_RS04270 and UKI_RS04325 and UKI_RS04375 and UKI_RS04305 and UKI_RS08425 and UKI_RS15600 and (UKI_RS12640 or UKI_RS08605 or UKI_RS15450) and UKI_RS08430 and UKI_RS04320 and UKI_RS04405 and UKI_RS04330 and UKI_RS04805 and UKI_RS15180 and UKI_RS04380 and UKI_RS03945 and UKI_RS11220 and (UKI_RS12085 or UKI_RS12630) and UKI_RS04295 and UKI_RS04415 and (WP_002287372.1 or UKI_RS13220) and UKI_RS04340 and UKI_RS04365 and UKI_RS17520 and UKI_RS04345 and UKI_RS17525 and unknown gene and UKI_RS08655 and UKI_RS11040 and UKI_RS04655 and UKI_RS05350 and UKI_RS04360 and UKI_RS13045 and UKI_RS04285 and UKI_RS11030 and UKI_RS04300 and UKI_RS04015 and (UKI_RS13330 or tilS [WP_002287414.1]) and UKI_RS04350 and UKI_RS04065 and UKI_RS12375 and UKI_RS05300 and UKI_RS04315 and UKI_RS13480 and UKI_RS04310 and (UKI_RS04355 or UKI_RS04930 or UKI_RS12625) and UKI_RS05305 and UKI_RS09275 and UKI_RS12025 and UKI_RS10825 and UKI_RS06515 and UKI_RS13035 and UKI_RS15980 and UKI_RS12370 and UKI_RS14300 and UKI_RS04335 and UKI_RS13485 and UKI_RS08645 and UKI_RS14775 and UKI_RS04265 and UKI_RS17515

4. RNA transcription (rtranscription)
   => RNA transcription  (cytosol)
   Genes: UKI_RS12290 and unknown gene and (UKI_RS04010 or rnpA [WP_002295255.1]) and (UKI_RS04530 or rnc [WP_002287896.1] or E6A31_RS12735 [WP_002293091.1]) and UKI_RS04420 and UKI_RS18345 and UKI_RS08820 and UKI_RS08815 and (UKI_RS18480 or rpoD [WP_002289498.1]) and (UKI_RS07590 or UKI_RS12285 or UKI_RS07815) and unknown gene and UKI_RS15175 and UKI_RS15655

Boundary reactions, cytosol, leaves the system: 2-(Hydroxymethyl)phenol; 4-Hydroxy-benzyl alcohol; 5-deoxyribose; Hydroquinone; Sodium; teichuronic acid (GlcA + GalNac, 45 repeating unit).

Boundary reactions, cytosol, both ways: 4,5-dihydroxy-2,3-pentanedione; Produced biomass; Peptidoglycan polymer (n-1 subunits).

Boundary reactions, extracellular space, both ways: 1,2-Diacyl-sn-glycerol (dioctadecanoyl, n-C18:0); 1,5-Diaminopentane; 2-Oxobutanoate; L-dopa; 4-Aminobutanoate; 4-Amino-5-hydroxymethyl-2-methylpyrimidine; 7-Aminoclonazepam; chenodeoxycholate; Acetate; Acetaldehyde; N-acetyl-D-glucosamine; (R)-Acetoin; Adenosine; Adenosylcobalamin; D-alanine; L-alanine; L-alanyl-L-aspartate; L-alanyl-L-glutamine; L-alanyl-L-glutamate; L-alanylglycine; L-alanyl-L-histidine; L-alanyl-L-leucine; L-alanyl-L-threonine; 7-Amino Nitrozepam; L-arabinose; Arabinotriose; Arbutin; L-arginine; Arsenobetaine; Biotin; calcium(2+); Cadmium; cellobiose; L-cysteinylglycine; Chloramphenicol; Choline; Cholate; Choline sulfate; Chloride; Carbon dioxide; Co2+; L-Carnitine; crotonobetaine; Cu2+; Clonazepam; deoxycholic acid; Gemcitabine; 2,2-Difluorodeoxyuridine; glycochenodeoxycholate; 1,4-Dihydroxy-2-naphthoate; Dopamine; 2-deoxy-D-ribose; Ethanol; Fe2+; Fe3+; Ferrichrome; Folate; Formate; D-Fructose; D-Galactose; galactitol; D-Glucosamine; gamma-butyrobetaine; glycocholate; D-glucose; L-glutamine; L-glutamate; Glycine; Glycyl-L-asparagine; Glycyl-L-aspartate; glycine betaine; Glycerol; Gly-Cys; Glycyl-L-glutamine; Glycyl-L-glutamate; Glycylleucine; Glycyl-L-methionine; Glycylphenylalanine; Glycylproline; Glycyl-L-tyrosine; proton; Water; Hg2+; L-histidine; Hypoxanthine; L-isoleucine; potassium; Kestose (2 fru, 1 glc inulin-type fructo-oligosaccharide); Kestopentaose (4 fru, 1 glc inulin-type fructo-oligosaccharide); Kestotetraose (3 fru, 1 glc inulin-type fructo-oligosaccharide); D-lactate; L-lactate; Lactulose; Lactose; L-leucine; L-lysine; Maltose; Maltohexaose; maltotriose; D-Mannose; mannotriose (beta-1,4); D-Methionine; L-methionine; L-methionyl-L-alanine; L-methionine-R-sulfoxide; L-Methionine Sulfoxide; magnesium; Mn2+; D-Mannitol; Menaquinone 7; Menaquinone 8; Sodium; Nicotinate; Nitrosochloramphenicol; Ammonium; Nitrite; Nitrazepam, Benzalin, Neozepam; O2; Ornithine; Lead; Protoheme; hydrogenphosphate; (R)-Pantothenate; L-proline; Putrescine; Ubiquinone-8; D-ribose; Riboflavin; Salicin; D-glucitol; D-serine; L-serine; Siroheme; sulfate; Spermidine; Stachyose; Succinate; Sucrose; Taurine; taurocholate; taurochenodeoxycholate; Taurodeoxycholic acid; Thiamin; L-threonine; Trehalose; L-tryptophan; Tyramine; L-tyrosine; uracil; L-valine.

Boundary reactions, extracellular space, both ways: Xanthine; aldehydo-D-xylose; Zinc.